One subsystem of kegg_model (ArnaudBelcour/kegg2bipartitegraph), a genome-scale metabolic model of an organism or community that the file does not name: 8 reactions and 10 genes.

1. succinyl-CoA:glycine C-succinyltransferase (decarboxylating)
   Succinyl-CoA + Glycine → 5-Aminolevulinate + CoA + CO2  (cytosol)
   Genes: K00643

2. 5-aminolevulinate hydro-lyase (adding 5-aminolevulinate and cyclizing; porphobilinogen-forming)
   2 5-Aminolevulinate → Porphobilinogen + 2 H2O  (cytosol)
   Genes: K01698

3. porphobilinogen:(4-[2-carboxyethyl]-3-[carboxymethyl]pyrrol-2-yl)methyltransferase (hydrolysing);
   4 Porphobilinogen + H2O → Hydroxymethylbilane + 4 Ammonia  (cytosol)
   Genes: K01749

4. hydroxymethylbilane hydro-lyase(cyclizing)
   Hydroxymethylbilane → Uroporphyrinogen III + H2O  (cytosol)
   Genes: K01719 or K13542 or K13543

5. uroporphyrinogen-III carboxy-lyase
   Uroporphyrinogen III → Coproporphyrinogen III + 4 CO2  (cytosol)
   Genes: K01599

6. coproporphyrinogen:oxygen oxidoreductase (decarboxylating)
   Coproporphyrinogen III + Oxygen → Protoporphyrinogen IX + 2 CO2 + 2 H2O  (cytosol)
   Genes: K00228

7. protoporphyrinogen-IX:oxygen oxidoreductase
   Protoporphyrinogen IX + 3 Oxygen → Protoporphyrin + 3 Hydrogen peroxide  (cytosol)
   Genes: K00231

8. protoheme ferro-lyase (protoporphyrin-forming)
   Protoporphyrin + Fe2+ → Heme + 2 H+  (cytosol)
   Genes: K01772

Subsystem: Heme biosynthesis, animals and fungi, glycine => heme